One subsystem of AGORA2 Escherichia coli O104 H4 str H112180280, a genome-scale metabolic model of Escherichia coli O104 H4 str H112180280, version 2.01: 3 reactions and 2 genes.

- 6,7-dihydrobiopterin + H+ + NADH → NAD+ + 5,6,7,8-tetrahydrobiopterin in the cytosol. 6, 7-Dihydropteridine Reductase (EC 1.5.1.34), encoded by GQU_RS0204420. MetaNetX MNXR97436.
- GTP + H2O → 7,8-dihydroneopterin 3-triphosphate(4-) + Formate + H+ in the cytosol. GTP Cyclohydrolase I (EC 3.5.4.16), encoded by 1042804.3.2027_1.peg. Rhea 17476; KEGG R00424; MetaNetX MNXR100453.
- 6,7-dihydrobiopterin + H+ + NADPH → NADP+ + 5,6,7,8-tetrahydrobiopterin in the cytosol. NADPH:6, 7-Dihydropteridine Oxidoreductase Ec:1.5.1.34, encoded by GQU_RS0204420. MetaNetX MNXR105334.

Subsystem: Tetrahydrobiopterin metabolism